A KEGG organism pathway
Organism: Lactobacillus johnsonii FI9785 (Prokaryotes > Bacteria > Bacilli > Lactobacillus)
Projected from a reference pathway through KEGG orthologs, so not all of it need apply to this organism.

Reactions:
- Fumarate <=> (S)-Malate. (S)-Malate <=> Fumarate + H2O (R01082, EC 4.2.1.2). Catalysed by fumarate hydratase, class II: fumC (FI9785_861).
- Oxaloacetate => Phosphoenolpyruvate. ATP + Oxaloacetate <=> ADP + Phosphoenolpyruvate + CO2 (R00341, EC 4.1.1.49). Catalysed by phosphoenolpyruvate carboxykinase (ATP): pckA (FI9785_216).

This pathway is Citrate cycle (TCA cycle) - Lactobacillus johnsonii FI9785.
KEGG pathway ljf00020
Class: Metabolism > Carbohydrate metabolism
